A KEGG organism pathway
Organism: Paenibacillus protaetiae (Prokaryotes > Bacteria > Bacilli > Paenibacillus) (part 2 of 2)
Derived from the reference map by orthology, which does not show that the pathway is active here.

Further reactions:
sn-Glycerol 1-phosphate <=> Heptaprenylglyceryl phosphate. sn-Glycerol 1-phosphate + all-trans-Heptaprenyl diphosphate <=> Heptaprenylglyceryl phosphate + Diphosphate (R12699, EC 2.5.1.-). Catalysed by heptaprenylglyceryl phosphate synthase: ET464_16885.
Heptaprenylglycerol <=> Diacetylheptaprenylglycerol. Heptaprenylglycerol + 2 Acetyl-CoA <=> Diacetylheptaprenylglycerol + 2 CoA (R12701, EC 2.3.1.-). Catalysed by heptaprenylglycerol acetyltransferase: ET464_13945.
Pyruvate <=> Phosphoenolpyruvate. ATP + Pyruvate <=> ADP + Phosphoenolpyruvate (R00200, EC 2.7.1.40). Catalysed by pyruvate kinase: pyk (ET464_00630).
Pyruvate <=> Acetyl-CoA. Pyruvate + CoA + NAD+ <=> Acetyl-CoA + CO2 + NADH + H+ (R00209, EC 1.2.1.104). Catalysed by pyruvate dehydrogenase E1 component subunit alpha: pdhA (ET464_06090); pyruvate dehydrogenase E1 component subunit beta: ET464_06085; dihydrolipoyl dehydrogenase: lpdA; pyruvate dehydrogenase E2 component (dihydrolipoyllysine-residue acetyltransferase): ET464_06080.
Pyruvate <=> Acetyl-CoA. 2 Reduced ferredoxin + Acetyl-CoA + CO2 + 2 H+ <=> 2 Oxidized ferredoxin + Pyruvate + CoA (R01196, EC 1.2.7.11). Catalysed by 2-oxoglutarate/2-oxoacid ferredoxin oxidoreductase subunit alpha: ET464_03975; 2-oxoglutarate/2-oxoacid ferredoxin oxidoreductase subunit beta: ET464_03980.
4-Coumarate <=> 4-Hydroxystyrene. 4-Coumarate <=> 4-Hydroxystyrene + CO2 (R02952, EC 4.1.1.102). Catalysed by flavin prenyltransferase: ET464_06890.
Dopamine <=> 3,4-Dihydroxyphenylacetaldehyde. Dopamine + H2O + Oxygen <=> 3,4-Dihydroxyphenylacetaldehyde + Ammonia + Hydrogen peroxide (R04300, EC 1.4.3.21, 1.4.3.4). Catalysed by monoamine oxidase: ET464_01720; primary-amine oxidase: ET464_10990, tynA (ET464_11435), ET464_18215.
L-Tyrosine <=> 3-(4-Hydroxyphenyl)pyruvate. L-Tyrosine + 2-Oxoglutarate <=> 3-(4-Hydroxyphenyl)pyruvate + L-Glutamate (R00734, EC 2.6.1.9). Catalysed by histidinol-phosphate aminotransferase: ET464_06825, ET464_16115.
Dimethylallyl diphosphate <=> tRNA containing 6-isopentenyladenosine. Dimethylallyl diphosphate + tRNA adenine <=> Diphosphate + tRNA containing 6-isopentenyladenosine (R01122, EC 2.5.1.75). Catalysed by tRNA dimethylallyltransferase: miaA (ET464_06310).
Dimethylallyl diphosphate <=> 1-Hydroxy-2-methyl-2-butenyl 4-diphosphate. Dimethylallyl diphosphate + 2 Oxidized ferredoxin + H2O <=> 1-Hydroxy-2-methyl-2-butenyl 4-diphosphate + 2 Reduced ferredoxin + 2 H+ (R08210, EC 1.17.7.4). Catalysed by 4-hydroxy-3-methylbut-2-en-1-yl diphosphate reductase: ET464_00060.
Chorismate <=> 3-[(1-Carboxyvinyl)oxy]benzoate. Chorismate <=> 3-[(1-Carboxyvinyl)oxy]benzoate + H2O (R10666, EC 4.2.1.151). Catalysed by chorismate dehydratase: ET464_06885.
3-[(1-Carboxyvinyl)oxy]benzoate <=> 6-Amino-6-deoxyfutalosine. S-Adenosyl-L-methionine + 3-[(1-Carboxyvinyl)oxy]benzoate + H2O <=> 6-Amino-6-deoxyfutalosine + L-Methionine + HCO3- (R10667, EC 2.5.1.120). Catalysed by aminodeoxyfutalosine synthase: mqnE (ET464_19395).
Dehypoxanthine futalosine <=> Cyclic dehypoxanthine futalosine. Dehypoxanthine futalosine + S-Adenosyl-L-methionine <=> Cyclic dehypoxanthine futalosine + 5'-Deoxyadenosine + L-Methionine (R08588, EC 1.21.98.1). Catalysed by cyclic dehypoxanthinyl futalosine synthase: mqnC (ET464_19635).
Cyclic dehypoxanthine futalosine <=> 1,4-Dihydroxy-6-naphthoate. Cyclic dehypoxanthine futalosine <=> 1,4-Dihydroxy-6-naphthoate + Glycerone (R08589, EC 4.1.99.29). Catalysed by 5,8-dihydroxy-2-naphthoate synthase: ET464_10175.
Menaquinone <=> Menaquinol. Menaquinone + H+ + NADH <=> Menaquinol + NAD+ (R02964, EC 1.6.5.2). Catalysed by NAD(P)H dehydrogenase (quinone): ET464_17440.
Futalosine <=> Dehypoxanthine futalosine. Futalosine + H2O <=> Dehypoxanthine futalosine + Hypoxanthine (R08587, EC 3.2.2.26). Catalysed by futalosine hydrolase: ET464_10180.
Phylloquinol <=> Phylloquinone. Phylloquinone + NADH + H+ <=> Phylloquinol + NAD+ (R03816, EC 1.6.5.2). Catalysed by NAD(P)H dehydrogenase (quinone): ET464_17440.
2-Oxoglutarate <=> Succinyl-CoA. 2 Reduced ferredoxin + Succinyl-CoA + CO2 + 2 H+ <=> 2 Oxidized ferredoxin + 2-Oxoglutarate + CoA (R01197, EC 1.2.7.11, 1.2.7.3). Catalysed by 2-oxoglutarate/2-oxoacid ferredoxin oxidoreductase subunit alpha: ET464_03975; 2-oxoglutarate/2-oxoacid ferredoxin oxidoreductase subunit beta: ET464_03980.
2-Oxoglutarate <=> Succinyl-CoA. 2-Oxoglutarate + CoA + NAD+ <=> Succinyl-CoA + CO2 + NADH + H+ (R08549, EC 1.2.1.105). Catalysed by 2-oxoglutarate dehydrogenase E1 component: ET464_09990; dihydrolipoyl dehydrogenase: lpdA; 2-oxoglutarate dehydrogenase E2 component (dihydrolipoamide succinyltransferase): odhB (ET464_09985).
L-Glutamate <=> 2-Oxoglutarate. 2 L-Glutamate + NADP+ <=> L-Glutamine + 2-Oxoglutarate + NADPH + H+ (R00114, EC 1.4.1.13). Catalysed by glutamate synthase (NADPH) large chain: gltB (ET464_18945); glutamate synthase (NADPH) small chain: ET464_06055.
L-Glutamate <=> L-Glutamyl 5-phosphate. ATP + L-Glutamate <=> ADP + L-Glutamyl 5-phosphate (R00239, EC 2.7.2.11). Catalysed by glutamate 5-kinase: ET464_06625.
L-Glutamate <=> N-Acetyl-L-glutamate. Acetyl-CoA + L-Glutamate <=> CoA + N-Acetyl-L-glutamate (R00259, EC 2.3.1.1). Catalysed by amino-acid N-acetyltransferase: ET464_07880; glutamate N-acetyltransferase / amino-acid N-acetyltransferase: argJ (ET464_16765); N-acetylglutamate synthase: ET464_11685; N-acetylglutamate synthase: ET464_04920.
N-Acetyl-L-glutamate <=> N-Acetyl-L-glutamate 5-phosphate. ATP + N-Acetyl-L-glutamate <=> ADP + N-Acetyl-L-glutamate 5-phosphate (R02649, EC 2.7.2.8). Catalysed by acetylglutamate kinase: argB (ET464_16770).
Uroporphyrinogen I <=> Coproporphyrinogen I. Uroporphyrinogen I <=> Coproporphyrinogen I + 4 CO2 (R04972, EC 4.1.1.37). Catalysed by uroporphyrinogen decarboxylase: hemE.
Coproporphyrinogen III <=> Coproporphyrin III. Coproporphyrinogen III + 3 Oxygen <=> Coproporphyrin III + 3 Hydrogen peroxide (R04178, EC 1.3.3.15). Catalysed by protoporphyrinogen/coproporphyrinogen III oxidase: ET464_05225.
Heme <=> Heme O. Heme + H2O + trans,trans-Farnesyl diphosphate <=> Heme O + Diphosphate (R07411, EC 2.5.1.141). Catalysed by heme o synthase: ET464_19290.
Heme O <=> Heme A. Heme O + H2O + 2 Acceptor <=> Heme A + 2 Reduced acceptor (R07412, EC 1.17.99.9). Catalysed by heme a synthase: ET464_19365.
Heme <=> 5-Oxo-delta-bilirubin. Heme + 5 Reduced acceptor + 4 Oxygen <=> 5-Oxo-delta-bilirubin + Fe2+ + Formaldehyde + 5 Acceptor + 4 H2O (R10468, EC 1.14.99.48). Catalysed by heme oxygenase (staphylobilin-producing): ET464_05885.
3-Phospho-D-glycerate <=> 3-Phospho-D-glyceroyl phosphate. ATP + 3-Phospho-D-glycerate <=> ADP + 3-Phospho-D-glyceroyl phosphate (R01512, EC 2.7.2.3). Catalysed by phosphoglycerate kinase: ET464_13835.
3-Phospho-D-glycerate <=> 3-Phosphonooxypyruvate. 3-Phospho-D-glycerate + NAD+ <=> 3-Phosphonooxypyruvate + NADH + H+ (R01513, EC 1.1.1.95). Catalysed by D-3-phosphoglycerate dehydrogenase / 2-oxoglutarate reductase: ET464_07065.
L-Serine <=> Pyruvate. L-Serine <=> Pyruvate + Ammonia (R00220, EC 4.3.1.19). Catalysed by threonine dehydratase: ilvA (ET464_12790).
L-Serine <=> O-Phospho-L-serine. O-Phospho-L-serine + H2O <=> L-Serine + Orthophosphate (R00582, EC 3.1.3.3). Catalysed by phosphoserine phosphatase: ET464_06235.
O-Phospho-L-serine <=> 3-Phosphonooxypyruvate. O-Phospho-L-serine + 2-Oxoglutarate <=> 3-Phosphonooxypyruvate + L-Glutamate (R04173, EC 2.6.1.52). Catalysed by phosphoserine aminotransferase: serC (ET464_00080).
L-Cystathionine <=> L-Cysteine. L-Cystathionine + H2O <=> L-Cysteine + Ammonia + 2-Oxobutanoate (R01001, EC 4.4.1.1). Catalysed by cystathionine gamma-lyase / homocysteine desulfhydrase: ET464_13385.
L-Cystathionine <=> L-Homocysteine. L-Cystathionine + H2O <=> L-Homocysteine + Ammonia + Pyruvate (R01286, EC 4.4.1.13). Catalysed by cysteine-S-conjugate beta-lyase: ET464_19615; cysteine-S-conjugate beta-lyase: ET464_00360.
L-Homocysteine <=> L-Methionine. 5-Methyltetrahydrofolate + L-Homocysteine <=> Tetrahydrofolate + L-Methionine (R00946, EC 2.1.1.13). Catalysed by 5-methyltetrahydrofolate--homocysteine methyltransferase: metH (ET464_06225).
2-(2'-Methylthio)ethylmalic acid <=> 3-(2'-Methylthio)ethylmalic acid (R08620, EC 4.2.1.170). Catalysed by 3-isopropylmalate/(R)-2-methylmalate dehydratase large subunit: leuC.
2-Oxo-5-methylthiopentanoic acid <=> Homomethionine. 2-Oxo-5-methylthiopentanoic acid + L-Amino acid <=> Homomethionine + 2-Oxo acid (R08622, EC 2.6.1.-). Catalysed by branched-chain amino acid aminotransferase: ET464_15800.
L-Homocysteine <=> L-Methionine. 5-Methyltetrahydropteroyltri-L-glutamate + L-Homocysteine <=> Tetrahydropteroyltri-L-glutamate + L-Methionine (R04405, EC 2.1.1.14). Catalysed by 5-methyltetrahydropteroyltriglutamate--homocysteine methyltransferase: metE (ET464_04855).
D-Glycerate <=> 2-Phospho-D-glycerate. D-Glycerate + ATP <=> 2-Phospho-D-glycerate + ADP (R08572, EC 2.7.1.165). Catalysed by glycerate 2-kinase: ET464_14635.
2-Phospho-D-glycerate <=> Phosphoenolpyruvate. 2-Phospho-D-glycerate <=> Phosphoenolpyruvate + H2O (R00658, EC 4.2.1.11). Catalysed by enolase 1/2/3: ET464_13820.
2-Phospho-D-glycerate <=> 3-Phospho-D-glycerate (R01518, EC 5.4.2.11, 5.4.2.12). Catalysed by 2,3-bisphosphoglycerate-dependent phosphoglycerate mutase: ET464_05470, ET464_11835; 2,3-bisphosphoglycerate-independent phosphoglycerate mutase: ET464_13825; 2,3-bisphosphoglycerate-dependent phosphoglycerate mutase: ET464_01900, ET464_06805.
Ammonia <=> L-Glutamine. L-Glutamine + H2O <=> L-Glutamate + Ammonia (R00256, EC 3.5.1.2, 6.3.5.5). Catalysed by carbamoyl-phosphate synthase large subunit: carB; phosphoribosylformylglycinamidine synthase subunit PurQ / glutaminase: purQ (ET464_12200).
L-Proline <=> (S)-1-Pyrroline-5-carboxylate. L-Proline + NAD+ <=> (S)-1-Pyrroline-5-carboxylate + NADH + H+ (R01248, EC 1.5.1.2). Catalysed by pyrroline-5-carboxylate reductase: ET464_06635.
L-Proline <=> (S)-1-Pyrroline-5-carboxylate. L-Proline + NADP+ <=> (S)-1-Pyrroline-5-carboxylate + NADPH + H+ (R01251, EC 1.5.1.2). Catalysed by pyrroline-5-carboxylate reductase: ET464_06635.
L-Proline <=> (S)-1-Pyrroline-5-carboxylate. L-Proline + Quinone <=> (S)-1-Pyrroline-5-carboxylate + Hydroquinone (R01253, EC 1.5.5.2). Catalysed by proline dehydrogenase: ET464_12870.
ATP + Glycerol <=> ADP + sn-Glycerol 3-phosphate (R00847, EC 2.7.1.30). Catalysed by glycerol kinase: glpK (ET464_05935).
Links D-Glyceraldehyde and D-Glycerate. D-Glyceraldehyde + NAD+ + H2O <=> D-Glycerate + NADH + H+ (R01752, EC 1.2.1.3). Catalysed by aldehyde dehydrogenase (NAD+): ET464_04485.
Links Triacylglycerol and 1,2-Diacyl-sn-glycerol. Triacylglycerol + H2O <=> 1,2-Diacyl-sn-glycerol + Fatty acid (R02250, EC 3.1.1.3). Catalysed by triacylglycerol lipase: ET464_11370.
CDP-diacylglycerol <=> Phosphatidylserine. CDP-diacylglycerol + L-Serine <=> CMP + Phosphatidylserine (R01800, EC 2.7.8.8). Catalysed by CDP-diacylglycerol---serine O-phosphatidyltransferase: pssA (ET464_16980).
Phosphatidylserine <=> Phosphatidylethanolamine. Phosphatidylserine <=> Phosphatidylethanolamine + CO2 (R02055, EC 4.1.1.65). Catalysed by phosphatidylserine decarboxylase: psd (ET464_09535).
Phosphatidate <=> CDP-diacylglycerol. CTP + Phosphatidate <=> Diphosphate + CDP-diacylglycerol (R01799, EC 2.7.7.41). Catalysed by phosphatidate cytidylyltransferase: ET464_03760.
Phosphatidate <=> 1-Acyl-sn-glycerol 3-phosphate. Phosphatidate + CoA <=> 1-Acyl-sn-glycerol 3-phosphate + Acyl-CoA (R02241, EC 2.3.1.51). Catalysed by 1-acyl-sn-glycerol-3-phosphate acyltransferase: ET464_07005.
1,2-Diacyl-sn-glycerol <=> Phosphatidate. ATP + 1,2-Diacyl-sn-glycerol <=> ADP + Phosphatidate (R02240, EC 2.7.1.107). Catalysed by diacylglycerol kinase (ATP): ET464_12050.
ADP <=> ATP. ATP + NDP <=> ADP + Nucleoside triphosphate (R00331, EC 2.7.4.6). Catalysed by nucleoside-diphosphate kinase: ET464_06875, ET464_10510.
L-Ornithine <=> L-Glutamate 5-semialdehyde. L-Ornithine + 2-Oxoglutarate <=> L-Glutamate 5-semialdehyde + L-Glutamate (R00667, EC 2.6.1.13). Catalysed by ornithine--oxo-acid transaminase: ET464_08745.
L-Glutamate 5-semialdehyde <=> L-Glutamyl 5-phosphate. L-Glutamate 5-semialdehyde + Orthophosphate + NADP+ <=> L-Glutamyl 5-phosphate + NADPH + H+ (R03313, EC 1.2.1.41). Catalysed by glutamate-5-semialdehyde dehydrogenase: ET464_06630.
N-Acetyl-L-glutamate 5-semialdehyde <=> N-Acetyl-L-glutamate 5-phosphate. N-Acetyl-L-glutamate 5-semialdehyde + Orthophosphate + NADP+ <=> N-Acetyl-L-glutamate 5-phosphate + NADPH + H+ (R03443, EC 1.2.1.38). Catalysed by N-acetyl-gamma-glutamyl-phosphate reductase: ET464_16760.
N-Methylputrescine <=> 1-Methylpyrrolinium. N-Methylputrescine + Oxygen + H+ <=> 1-Methylpyrrolinium + Hydrogen peroxide + Ammonia (R04027, EC 1.4.3.21). Catalysed by primary-amine oxidase: ET464_10990, tynA, ET464_18215.
S-Adenosylmethioninamine + Putrescine <=> Spermidine. S-Adenosylmethioninamine + Putrescine <=> 5'-Methylthioadenosine + Spermidine (R01920, EC 2.5.1.16). Catalysed by spermidine synthase: ET464_14145.
sn-Glycerol 3-phosphate <=> Glycerone phosphate. sn-Glycerol 3-phosphate + FAD <=> Glycerone phosphate + FADH2 (R00848, EC 1.1.5.3). Catalysed by glycerol-3-phosphate dehydrogenase: ET464_05930.
sn-Glycerol 3-phosphate <=> 1-Acyl-sn-glycerol 3-phosphate. Acyl phosphate + sn-Glycerol 3-phosphate <=> 1-Acyl-sn-glycerol 3-phosphate + Orthophosphate (R12241, EC 2.3.1.275). Catalysed by acyl phosphate:glycerol-3-phosphate acyltransferase: ET464_02760, plsY (ET464_06985).
D-Ribulose 5-phosphate <=> D-Xylulose 5-phosphate (R01529, EC 5.1.3.1). Catalysed by ribulose-phosphate 3-epimerase: ET464_03190.
2-Polyprenyl-6-methoxy-1,4-benzoquinone <=> 2-Polyprenyl-3-methyl-6-methoxy-1,4-benzoquinone. 2-Polyprenyl-6-methoxy-1,4-benzoquinone + S-Adenosyl-L-methionine <=> 2-Polyprenyl-3-methyl-6-methoxy-1,4-benzoquinone + S-Adenosyl-L-homocysteine (R08774). Catalysed by demethylmenaquinone methyltransferase / 2-methoxy-6-polyprenyl-1,4-benzoquinol methylase: ET464_06900.
D-Fructose 6-phosphate <=> D-Fructose 1,6-bisphosphate. ATP + D-Fructose 6-phosphate <=> ADP + D-Fructose 1,6-bisphosphate (R00756, EC 2.7.1.11). Catalysed by 6-phosphofructokinase 1: pfkA (ET464_08320).
D-Fructose 1,6-bisphosphate <=> Glycerone phosphate + D-Glyceraldehyde 3-phosphate (R01068, EC 4.1.2.13). Catalysed by fructose-bisphosphate aldolase, class I: ET464_09040; fructose-bisphosphate aldolase, class II: fba (ET464_14095).
D-Glyceraldehyde 3-phosphate <=> Glycerone phosphate (R01015, EC 5.3.1.1). Catalysed by triosephosphate isomerase (TIM): ET464_13830.
D-Glyceraldehyde 3-phosphate <=> 3-Phospho-D-glyceroyl phosphate. D-Glyceraldehyde 3-phosphate + Orthophosphate + NAD+ <=> 3-Phospho-D-glyceroyl phosphate + NADH + H+ (R01061, EC 1.2.1.12). Catalysed by glyceraldehyde 3-phosphate dehydrogenase (phosphorylating): gap (ET464_04580), gap (ET464_13840).
D-Glyceraldehyde 3-phosphate + D-Fructose 6-phosphate <=> D-Erythrose 4-phosphate + D-Xylulose 5-phosphate. D-Fructose 6-phosphate + D-Glyceraldehyde 3-phosphate <=> D-Erythrose 4-phosphate + D-Xylulose 5-phosphate (R01067, EC 2.2.1.1). Catalysed by transketolase: tkt (ET464_08720), tkt (ET464_10290).
D-Glyceraldehyde 3-phosphate + Sedoheptulose 7-phosphate <=> D-Xylulose 5-phosphate + D-Ribose 5-phosphate. Sedoheptulose 7-phosphate + D-Glyceraldehyde 3-phosphate <=> D-Ribose 5-phosphate + D-Xylulose 5-phosphate (R01641, EC 2.2.1.1). Catalysed by transketolase: tkt.
D-Ribose 5-phosphate <=> 5-Phospho-alpha-D-ribose 1-diphosphate. ATP + D-Ribose 5-phosphate <=> AMP + 5-Phospho-alpha-D-ribose 1-diphosphate (R01049, EC 2.7.6.1). Catalysed by ribose-phosphate pyrophosphokinase: ET464_13895.
D-Ribose 5-phosphate <=> D-Ribulose 5-phosphate (R01056, EC 5.3.1.6). Catalysed by ribose 5-phosphate isomerase A: rpiA (ET464_05875).
D-Glyceraldehyde 3-phosphate + Sedoheptulose 7-phosphate <=> D-Erythrose 4-phosphate + D-Fructose 6-phosphate. Sedoheptulose 7-phosphate + D-Glyceraldehyde 3-phosphate <=> D-Erythrose 4-phosphate + D-Fructose 6-phosphate (R08575, EC 2.2.1.2). Catalysed by transaldolase: fsa (ET464_08710).
D-Fructose 6-phosphate <=> D-Fructose 1,6-bisphosphate. D-Fructose 1,6-bisphosphate + H2O <=> D-Fructose 6-phosphate + Orthophosphate (R00762, EC 3.1.3.11). Catalysed by fructose-1,6-bisphosphatase II: glpX (ET464_10505).
2-Oxoadipate <=> Glutaryl-CoA. 2-Oxoadipate + CoA + NAD+ <=> Glutaryl-CoA + CO2 + NADH + H+ (R01933, EC 1.2.1.-). Catalysed by dihydrolipoyl dehydrogenase: lpdA; 2-oxoglutarate dehydrogenase E2 component (dihydrolipoamide succinyltransferase): odhB.
Deacetylcephalosporin C <=> Cephalosporin C. Cephalosporin C + H2O <=> Deacetylcephalosporin C + Acetate (R03062, EC 3.1.1.41). Catalysed by cephalosporin-C deacetylase: ET464_04570, ET464_15160.
Indole <=> L-Tryptophan. L-Serine + Indole <=> L-Tryptophan + H2O (R00674, EC 4.2.1.20). Catalysed by tryptophan synthase alpha chain: ET464_06830; tryptophan synthase beta chain: trpB.
S-Adenosyl-L-methionine <=> S-Adenosylmethioninamine. S-Adenosyl-L-methionine + H+ <=> S-Adenosylmethioninamine + CO2 (R00178, EC 4.1.1.50). Catalysed by S-adenosylmethionine decarboxylase: ET464_00840, speD (ET464_17980).
meso-2,6-Diaminoheptanedioate <=> L-2-Amino-6-oxoheptanedioate. meso-2,6-Diaminoheptanedioate + NADP+ + H2O <=> L-2-Amino-6-oxoheptanedioate + Ammonia + NADPH + H+ (R02755, EC 1.4.1.16). Catalysed by diaminopimelate dehydrogenase: ET464_17605.
L-Arginine <=> Urea + L-Ornithine. L-Arginine + H2O <=> L-Ornithine + Urea (R00551, EC 3.5.3.1). Catalysed by arginase: rocF (ET464_02465).
L-Arginine <=> Agmatine. L-Arginine <=> Agmatine + CO2 (R00566, EC 4.1.1.19). Catalysed by arginine decarboxylase: ET464_02825.
Agmatine <=> N-Carbamoylputrescine. Agmatine + H2O <=> N-Carbamoylputrescine + Ammonia (R01416, EC 3.5.3.12). Catalysed by agmatine deiminase: ET464_15730.
Agmatine <=> N1-[(S)-3-amino-3-carboxypropyl]agmatine. N1-[(S)-3-amino-3-carboxypropyl]agmatine + NADP+ + H2O <=> Agmatine + L-Aspartate 4-semialdehyde + NADPH + H+ (R13291, EC 1.5.1.55). Catalysed by carboxyaminopropylagmatine dehydrogenase: ET464_15390.
N1-[(S)-3-amino-3-carboxypropyl]agmatine <=> N1-(3-Aminopropyl)agmatine. N1-[(S)-3-amino-3-carboxypropyl]agmatine <=> N1-(3-Aminopropyl)agmatine + CO2 (R13284, EC 4.1.1.127). Catalysed by carboxyaminopropylagmatine decarboxylase: nspC (ET464_15385).
Prephenate <=> 3-(4-Hydroxyphenyl)pyruvate. Prephenate + NAD+ <=> 3-(4-Hydroxyphenyl)pyruvate + CO2 + NADH + H+ (R01728, EC 1.3.1.12). Catalysed by prephenate dehydrogenase: ET464_06820.
Isocitrate <=> Oxalosuccinate. Isocitrate + NADP+ <=> Oxalosuccinate + NADPH + H+ (R01899, EC 1.1.1.42). Catalysed by isocitrate dehydrogenase: ET464_00660.
Oxalosuccinate <=> 2-Oxoglutarate. Oxalosuccinate <=> 2-Oxoglutarate + CO2 (R00268, EC 1.1.1.42). Catalysed by isocitrate dehydrogenase: ET464_00660.
(S)-Malate <=> Oxaloacetate. (S)-Malate + Quinone <=> Oxaloacetate + Hydroquinone (R00361, EC 1.1.5.4). Catalysed by malate dehydrogenase (quinone): ET464_15490.
(S)-Malate <=> Fumarate. (S)-Malate <=> Fumarate + H2O (R01082, EC 4.2.1.2). Catalysed by fumarate hydratase, class II: fumC (ET464_12595).
D-Glucose 1-phosphate <=> alpha-D-Glucose 6-phosphate (R00959, EC 5.4.2.2). Catalysed by phosphoglucomutase: ET464_16420.
alpha-D-Glucose 6-phosphate <=> beta-D-Glucose 6-phosphate (R02739, EC 5.3.1.9). Catalysed by glucose-6-phosphate isomerase: ET464_10260.
beta-D-Glucose 6-phosphate <=> D-Glucono-1,5-lactone 6-phosphate. beta-D-Glucose 6-phosphate + NADP+ <=> D-Glucono-1,5-lactone 6-phosphate + NADPH + H+ (R02736, EC 1.1.1.363, 1.1.1.49). Catalysed by glucose-6-phosphate 1-dehydrogenase: ET464_08725, ET464_10715.
D-Glucono-1,5-lactone 6-phosphate <=> 6-Phospho-D-gluconate. D-Glucono-1,5-lactone 6-phosphate + H2O <=> 6-Phospho-D-gluconate (R02035, EC 3.1.1.31). Catalysed by 6-phosphogluconolactonase: ET464_13130, ET464_18550.
6-Phospho-D-gluconate <=> D-Ribulose 5-phosphate. 6-Phospho-D-gluconate + NADP+ <=> D-Ribulose 5-phosphate + CO2 + NADPH + H+ (R01528, EC 1.1.1.44). Catalysed by 6-phosphogluconate dehydrogenase: gndA (ET464_02855), gnd (ET464_08715).
6-Phospho-D-gluconate <=> D-Ribulose 5-phosphate. 6-Phospho-D-gluconate + NAD+ <=> D-Ribulose 5-phosphate + CO2 + NADH + H+ (R10221, EC 1.1.1.343). Catalysed by 6-phosphogluconate dehydrogenase: gndA, gnd.
beta-D-Glucose 6-phosphate <=> D-Glucono-1,5-lactone 6-phosphate. beta-D-Glucose 6-phosphate + NAD+ <=> D-Glucono-1,5-lactone 6-phosphate + NADH + H+ (R10907, EC 1.1.1.363). Catalysed by glucose-6-phosphate 1-dehydrogenase: ET464_08725, ET464_10715.
alpha-D-Glucose 6-phosphate <=> beta-D-Fructose 6-phosphate (R02740, EC 5.3.1.9). Catalysed by glucose-6-phosphate isomerase: ET464_10260.
alpha-D-Glucose 6-phosphate <=> D-Fructose 6-phosphate (R13199, EC 5.3.1.9). Catalysed by glucose-6-phosphate isomerase: ET464_10260.
D-Glucose 1-phosphate <=> D-Glucose 6-phosphate (R08639, EC 5.4.2.2). Catalysed by phosphoglucomutase: ET464_16420.
D-Glucose 6-phosphate <=> D-Glucose. ATP + D-Glucose <=> ADP + D-Glucose 6-phosphate (R00299, EC 2.7.1.2). Catalysed by glucokinase: ET464_13880.
D-Gluconic acid <=> 6-Phospho-D-gluconate. ATP + D-Gluconic acid <=> ADP + 6-Phospho-D-gluconate (R01737, EC 2.7.1.12). Catalysed by gluconokinase: gntK (ET464_04465).
D-Glucose 6-phosphate <=> D-Fructose 6-phosphate (R00771, EC 5.3.1.9). Catalysed by glucose-6-phosphate isomerase: ET464_10260.
1D-myo-Inositol 3-phosphate <=> myo-Inositol. 1D-myo-Inositol 3-phosphate + H2O <=> myo-Inositol + Orthophosphate (R01187, EC 3.1.3.25). Catalysed by myo-inositol-1(or 4)-monophosphatase: ET464_12385, ET464_15420.
myo-Inositol <=> 2,4,6/3,5-Pentahydroxycyclohexanone. myo-Inositol + NAD+ <=> 2,4,6/3,5-Pentahydroxycyclohexanone + NADH + H+ (R01183, EC 1.1.1.18). Catalysed by myo-inositol 2-dehydrogenase / D-chiro-inositol 1-dehydrogenase: ET464_11360.
L-Homoserine <=> O-Succinyl-L-homoserine. Succinyl-CoA + L-Homoserine <=> CoA + O-Succinyl-L-homoserine (R01777, EC 2.3.1.46). Catalysed by homoserine O-succinyltransferase/O-acetyltransferase: metA (ET464_19605).
O-Succinyl-L-homoserine <=> Succinate + L-Cystathionine. O-Succinyl-L-homoserine + L-Cysteine <=> L-Cystathionine + Succinate (R03260, EC 2.5.1.48). Catalysed by cystathionine gamma-synthase: ET464_19610.
Succinate <=> Succinyl-CoA. ATP + Succinate + CoA <=> ADP + Orthophosphate + Succinyl-CoA (R00405, EC 6.2.1.5). Catalysed by succinyl-CoA synthetase alpha subunit: sucD (ET464_03515); succinyl-CoA synthetase beta subunit: ET464_03510.
Succinate <=> Fumarate. Quinone + Succinate <=> Hydroquinone + Fumarate (R02164, EC 1.3.5.1). Catalysed by succinate dehydrogenase flavoprotein subunit: sdhA (ET464_19575); succinate dehydrogenase iron-sulfur subunit: sdhB (ET464_19580); succinate dehydrogenase cytochrome b subunit: ET464_19570.
L-Threonine <=> 2-Oxobutanoate. L-Threonine <=> 2-Oxobutanoate + Ammonia (R00996, EC 4.3.1.19). Catalysed by threonine dehydratase: ilvA.
Fe-coproporphyrin III <=> Coproporphyrin III. Fe-coproporphyrin III + 2 H+ <=> Coproporphyrin III + Fe2+ (R11329, EC 4.99.1.9). Catalysed by protoporphyrin/coproporphyrin ferrochelatase: ET464_08375.
Aminofructose 6-phosphate <=> Iminoerythrose 4-phosphate. Aminofructose 6-phosphate + D-Ribose 5-phosphate <=> Iminoerythrose 4-phosphate + Sedoheptulose 7-phosphate (R06590, EC 2.2.1.1). Catalysed by transketolase: tkt.
Cadaverine <=> 5-Aminopentanal. Cadaverine + H2O + Oxygen <=> 5-Aminopentanal + Ammonia + Hydrogen peroxide (R06740, EC 1.4.3.21). Catalysed by primary-amine oxidase: ET464_10990, tynA, ET464_18215.
AMP <=> ADP. ATP + AMP <=> 2 ADP (R00127, EC 2.7.4.3). Catalysed by adenylate kinase: ET464_17230.
IMP <=> 1-(5'-Phosphoribosyl)-5-formamido-4-imidazolecarboxamide. IMP + H2O <=> 1-(5'-Phosphoribosyl)-5-formamido-4-imidazolecarboxamide (R01127, EC 3.5.4.10). Catalysed by phosphoribosylaminoimidazolecarboxamide formyltransferase / IMP cyclohydrolase: purH (ET464_12175).
IMP <=> Xanthosine 5'-phosphate. IMP + NAD+ + H2O <=> Xanthosine 5'-phosphate + NADH + H+ (R01130, EC 1.1.1.205). Catalysed by IMP dehydrogenase: guaB (ET464_14405).
Xanthosine 5'-phosphate <=> Xanthine. Xanthosine 5'-phosphate + Diphosphate <=> Xanthine + 5-Phospho-alpha-D-ribose 1-diphosphate (R02142, EC 2.4.2.22, 2.4.2.8). Catalysed by hypoxanthine phosphoribosyltransferase: hpt (ET464_14565); xanthine phosphoribosyltransferase: ET464_01970, ET464_02070, ET464_13225.
Xanthosine 5'-phosphate <=> Xanthosine. Xanthosine 5'-phosphate + H2O <=> Xanthosine + Orthophosphate (R02719, EC 3.1.3.5). Catalysed by 5'-nucleotidase: ET464_00465.
Xanthosine <=> Xanthine. Xanthosine + Orthophosphate <=> Xanthine + alpha-D-Ribose 1-phosphate (R02297, EC 2.4.2.1). Catalysed by purine-nucleoside phosphorylase: ET464_07215; purine/pyrimidine-nucleoside phosphorylase: ET464_10285.
L-Asparagine <=> L-Aspartate. L-Asparagine + H2O <=> L-Aspartate + Ammonia (R00485, EC 3.5.1.1). Catalysed by L-asparaginase: ET464_15965.
Sulfate <=> Adenylyl sulfate. ATP + Sulfate <=> Diphosphate + Adenylyl sulfate (R00529, EC 2.7.7.4). Catalysed by sulfate adenylyltransferase: sat (ET464_17295).
L-Asparagine <=> L-Aspartate. ATP + L-Aspartate + L-Glutamine + H2O <=> AMP + Diphosphate + L-Asparagine + L-Glutamate (R00578, EC 6.3.5.4). Catalysed by asparagine synthase (glutamine-hydrolysing): asnB (ET464_00735), ET464_10535.
(S)-Lactate <=> Pyruvate. (S)-Lactate + NAD+ <=> Pyruvate + NADH + H+ (R00703, EC 1.1.1.27). Catalysed by L-lactate dehydrogenase: ET464_17965.
5-Phosphoribosylamine <=> 5-Phospho-alpha-D-ribose 1-diphosphate. 5-Phosphoribosylamine + Diphosphate + L-Glutamate <=> L-Glutamine + 5-Phospho-alpha-D-ribose 1-diphosphate + H2O (R01072, EC 2.4.2.14). Catalysed by amidophosphoribosyltransferase: ET464_12190.
L-Leucine <=> 4-Methyl-2-oxopentanoate. L-Leucine + 2-Oxoglutarate <=> 4-Methyl-2-oxopentanoate + L-Glutamate (R01090, EC 2.6.1.42). Catalysed by branched-chain amino acid aminotransferase: ET464_15800.
Butanoyl-CoA <=> Crotonoyl-CoA. Butanoyl-CoA + NAD+ <=> Crotonoyl-CoA + NADH + H+ (R01171, EC 1.3.1.44). Catalysed by enoyl-[acyl-carrier protein] reductase / trans-2-enoyl-CoA reductase (NAD+): ET464_08680.
alpha-D-Glucose <=> beta-D-Glucose (R01602, EC 5.1.3.3). Catalysed by aldose 1-epimerase: ET464_18540.
beta-D-Glucose <=> beta-D-Glucose 6-phosphate. ATP + beta-D-Glucose <=> ADP + beta-D-Glucose 6-phosphate (R01600, EC 2.7.1.2). Catalysed by glucokinase: ET464_13880.
Apo-[acyl-carrier protein] <=> Acyl-carrier protein. CoA + Apo-[acyl-carrier protein] <=> Adenosine 3',5'-bisphosphate + Acyl-carrier protein (R01625, EC 2.7.8.7). Catalysed by holo-[acyl-carrier protein] synthase: acpS (ET464_18675).
alpha-D-Glucose <=> alpha-D-Glucose 6-phosphate. ATP + alpha-D-Glucose <=> ADP + alpha-D-Glucose 6-phosphate (R01786, EC 2.7.1.2). Catalysed by glucokinase: ET464_13880.
(S)-3-Hydroxybutanoyl-CoA <=> Acetoacetyl-CoA. (S)-3-Hydroxybutanoyl-CoA + NAD+ <=> Acetoacetyl-CoA + NADH + H+ (R01975, EC 1.1.1.35). Catalysed by 3-hydroxyacyl-CoA dehydrogenase: ET464_04535.
N-Acetylornithine <=> N-Acetyl-L-glutamate 5-semialdehyde. N-Acetylornithine + 2-Oxoglutarate <=> N-Acetyl-L-glutamate 5-semialdehyde + L-Glutamate (R02283, EC 2.6.1.11). Catalysed by acetylornithine/N-succinyldiaminopimelate aminotransferase: ET464_09920, ET464_16775.
Prunasin <=> Mandelonitrile. Prunasin + H2O <=> Mandelonitrile + D-Glucose (R02558, EC 3.2.1.21). Catalysed by beta-glucosidase: ET464_04750, ET464_04755, ET464_05255, ET464_13530, ET464_18790.
Prunasin <=> Amygdalin. Prunasin + D-Glucose <=> Amygdalin + H2O (R02985, EC 3.2.1.21). Catalysed by beta-glucosidase: ET464_04750, ET464_04755, ET464_05255, ET464_13530, ET464_18790.
Links (S)-2-Methylbutanoyl-CoA and CoA. (S)-2-Methylbutanoyl-CoA + Enzyme N6-(dihydrolipoyl)lysine <=> CoA + [Dihydrolipoyllysine-residue (2-methylpropanoyl)transferase] S-(2-methylbutanoyl)dihydrolipoyllysine (R03174, EC 2.3.1.168). Catalysed by 2-oxoisovalerate dehydrogenase E2 component (dihydrolipoyl transacylase): ET464_07265.
5-Phosphoribosylamine <=> 5'-Phosphoribosylglycinamide. ATP + 5-Phosphoribosylamine + Glycine <=> ADP + Orthophosphate + 5'-Phosphoribosylglycinamide (R04144, EC 6.3.4.13). Catalysed by phosphoribosylamine---glycine ligase: purD (ET464_12170).
5'-Phosphoribosylglycinamide <=> 5'-Phosphoribosyl-N-formylglycinamide. 10-Formyltetrahydrofolate + 5'-Phosphoribosylglycinamide <=> Tetrahydrofolate + 5'-Phosphoribosyl-N-formylglycinamide (R04325, EC 2.1.2.2). Catalysed by phosphoribosylglycinamide formyltransferase 1: ET464_12180.
5'-Phosphoribosyl-N-formylglycinamide <=> 2-(Formamido)-N1-(5'-phosphoribosyl)acetamidine. ATP + 5'-Phosphoribosyl-N-formylglycinamide + L-Glutamine + H2O <=> ADP + Orthophosphate + 2-(Formamido)-N1-(5'-phosphoribosyl)acetamidine + L-Glutamate (R04463, EC 6.3.5.3). Catalysed by phosphoribosylformylglycinamidine synthase subunit PurS: purS (ET464_12205); phosphoribosylformylglycinamidine synthase subunit PurQ / glutaminase: purQ; phosphoribosylformylglycinamidine synthase subunit PurL: purL (ET464_12195).
2-(Formamido)-N1-(5'-phosphoribosyl)acetamidine <=> Aminoimidazole ribotide. ATP + 2-(Formamido)-N1-(5'-phosphoribosyl)acetamidine <=> ADP + Orthophosphate + Aminoimidazole ribotide (R04208, EC 6.3.3.1). Catalysed by phosphoribosylformylglycinamidine cyclo-ligase: ET464_12185.
Aminoimidazole ribotide <=> 5-Carboxyamino-1-(5-phospho-D-ribosyl)imidazole. ATP + Aminoimidazole ribotide + HCO3- <=> ADP + Orthophosphate + 5-Carboxyamino-1-(5-phospho-D-ribosyl)imidazole (R07404, EC 6.3.4.18). Catalysed by 5-(carboxyamino)imidazole ribonucleotide synthase: purK (ET464_12220).
5-Carboxyamino-1-(5-phospho-D-ribosyl)imidazole <=> 1-(5-Phospho-D-ribosyl)-5-amino-4-imidazolecarboxylate (R07405, EC 5.4.99.18). Catalysed by 5-(carboxyamino)imidazole ribonucleotide mutase: purE (ET464_12225).
1-(5-Phospho-D-ribosyl)-5-amino-4-imidazolecarboxylate <=> 1-(5'-Phosphoribosyl)-5-amino-4-(N-succinocarboxamide)-imidazole. ATP + 1-(5-Phospho-D-ribosyl)-5-amino-4-imidazolecarboxylate + L-Aspartate <=> ADP + Orthophosphate + 1-(5'-Phosphoribosyl)-5-amino-4-(N-succinocarboxamide)-imidazole (R04591, EC 6.3.2.6). Catalysed by phosphoribosylaminoimidazole-succinocarboxamide synthase: ET464_12210.
1-(5'-Phosphoribosyl)-5-amino-4-(N-succinocarboxamide)-imidazole <=> 1-(5'-Phosphoribosyl)-5-amino-4-imidazolecarboxamide. 1-(5'-Phosphoribosyl)-5-amino-4-(N-succinocarboxamide)-imidazole <=> Fumarate + 1-(5'-Phosphoribosyl)-5-amino-4-imidazolecarboxamide (R04559, EC 4.3.2.2). Catalysed by adenylosuccinate lyase: purB (ET464_12215).
1-(5'-Phosphoribosyl)-5-amino-4-imidazolecarboxamide <=> 1-(5'-Phosphoribosyl)-5-formamido-4-imidazolecarboxamide. 10-Formyltetrahydrofolate + 1-(5'-Phosphoribosyl)-5-amino-4-imidazolecarboxamide <=> Tetrahydrofolate + 1-(5'-Phosphoribosyl)-5-formamido-4-imidazolecarboxamide (R04560, EC 2.1.2.3). Catalysed by phosphoribosylaminoimidazolecarboxamide formyltransferase / IMP cyclohydrolase: purH.
(2S,3S)-3-Hydroxy-2-methylbutanoyl-CoA <=> 2-Methylacetoacetyl-CoA. (2S,3S)-3-Hydroxy-2-methylbutanoyl-CoA + NAD+ <=> 2-Methylacetoacetyl-CoA + NADH + H+ (R04203, EC 1.1.1.35). Catalysed by 3-hydroxyacyl-CoA dehydrogenase: ET464_04535.
2-Octaprenyl-6-methoxy-1,4-benzoquinone <=> 2-Octaprenyl-3-methyl-6-methoxy-1,4-benzoquinone. 2-Octaprenyl-6-methoxy-1,4-benzoquinone + S-Adenosyl-L-methionine <=> 2-Octaprenyl-3-methyl-6-methoxy-1,4-benzoquinone + S-Adenosyl-L-homocysteine (R04990). Catalysed by demethylmenaquinone methyltransferase / 2-methoxy-6-polyprenyl-1,4-benzoquinol methylase: ET464_06900.
UDP-glucose <=> D-Glucose 1-phosphate. UTP + D-Glucose 1-phosphate <=> Diphosphate + UDP-glucose (R00289, EC 2.7.7.9). Catalysed by UTP--glucose-1-phosphate uridylyltransferase: galU (ET464_10475), galU (ET464_12545), galU (ET464_13205), galU (ET464_16680).
D-Fructose <=> D-Fructose 6-phosphate. ATP + D-Fructose <=> ADP + D-Fructose 6-phosphate (R00760, EC 2.7.1.4). Catalysed by fructokinase: ET464_01765.
Sucrose <=> D-Fructose. Sucrose + H2O <=> D-Fructose + D-Glucose (R00801, EC 3.2.1.20, 3.2.1.26). Catalysed by alpha-glucosidase: ET464_12005, ET464_18155; beta-fructofuranosidase: ET464_01550.
(S)-3-Methyl-2-oxopentanoic acid + Enzyme N6-(lipoyl)lysine <=> [Dihydrolipoyllysine-residue (2-methylpropanoyl)transferase] S-(2-methylbutanoyl)dihydrolipoyllysine + CO2 (R04225, EC 1.2.4.4). Catalysed by 2-oxoisovalerate dehydrogenase E1 component subunit alpha: ET464_07275; 2-oxoisovalerate dehydrogenase E1 component subunit beta: ET464_07270.
Enzyme N6-(dihydrolipoyl)lysine + NAD+ <=> Enzyme N6-(lipoyl)lysine + NADH + H+ (R07618, EC 1.8.1.4). Catalysed by dihydrolipoyl dehydrogenase: lpdA.

Other genes on the map:
ET464_04185: nitric oxide synthase [K00491; EC 1.14.14.47]
plsX (ET464_03395): phosphate acyltransferase PlsX [K03621; EC 2.3.1.274]

The pathway described above: Biosynthesis of secondary metabolites - Paenibacillus protaetiae
KEGG pathway pprt01110

Modules complete in this genome:
Lysine biosynthesis, DAP aminotransferase pathway, aspartate => lysine (M00527)
Valine/isoleucine biosynthesis, pyruvate => valine / 2-oxobutanoate => isoleucine (M00019)
Cysteine biosynthesis, serine => cysteine (M00021)
Shikimate pathway, phosphoenolpyruvate + erythrose-4P => chorismate (M00022)
Riboflavin biosynthesis, plants and bacteria, GTP => riboflavin/FMN/FAD (M00125)
C10-C20 isoprenoid biosynthesis, bacteria (M00364)
Histidine biosynthesis, PRPP => histidine (M00026)
Pantothenate biosynthesis, valine/L-aspartate => pantothenate (M00119)
Threonine biosynthesis, aspartate => homoserine => threonine (M00018)
C5 isoprenoid biosynthesis, non-mevalonate pathway (M00096)
Leucine biosynthesis, 2-oxoisovalerate => 2-oxoisocaproate (M00432)

Related pathways:
Glycolysis / Gluconeogenesis; Citrate cycle (TCA cycle); Pentose phosphate pathway; Ascorbate and aldarate metabolism; Steroid biosynthesis; Ubiquinone and other terpenoid-quinone biosynthesis; Arginine biosynthesis; Purine metabolism; Alanine, aspartate and glutamate metabolism; Glycine, serine and threonine metabolism; Monobactam biosynthesis; Cysteine and methionine metabolism; Valine, leucine and isoleucine degradation; Valine, leucine and isoleucine biosynthesis; Lysine biosynthesis; Carbapenem biosynthesis; Histidine metabolism; Tryptophan metabolism; Phenylalanine, tyrosine and tryptophan biosynthesis; Novobiocin biosynthesis; Cyanoamino acid metabolism; Starch and sucrose metabolism; Streptomycin biosynthesis; Glycerophospholipid metabolism; alpha-Linolenic acid metabolism; Glyoxylate and dicarboxylate metabolism; Butanoate metabolism; Riboflavin metabolism; Pantothenate and CoA biosynthesis; Porphyrin metabolism; Terpenoid backbone biosynthesis; Sesquiterpenoid and triterpenoid biosynthesis; Biosynthesis of various antibiotics; Biosynthesis of various plant secondary metabolites
